Ascorbate and aldarate metabolism in Oligotropha carboxidovorans (strain ATCC 49405 / DSM 1227 / OM5)
Subsystem of Path2Models BMID000000142708, a genome-scale metabolic model of Oligotropha carboxidovorans (strain ATCC 49405 / DSM 1227 / OM5). It holds 3 reactions and 5 genes.
The model assigns no subsystems; reactions are grouped by the KEGG pathway of their KEGG reaction, so a group may be only a fragment of its pathway. Arrows are two-way because the pipeline did not curate directions.

1. UDP-glucose:NAD+ 6-oxidoreductase (MNXR24865_i), EC 1.1.1.22
   H2O + UDP-D-glucose(2-) + 2 NAD(+) <-> 3 H(+) + 2 NADH(2-) + UDP-alpha-D-glucuronate(3-)  (intracellular)
   Genes: OCA5_c05770 or OCA5_c19070 or MetaCyc_GJPZ_577_MONOMER or MetaCyc_GJPZ_1907_MONOMER

2. 5-Dehydro-4-deoxy-D-glucarate tartronate-semialdehyde-lyase (MNXR2674_i), EC 4.1.2.20
   pyruvate + 2-hydroxy-3-oxopropanoate <-> 5-dehydro-4-deoxy-D-glucarate(2-)  (intracellular)

3. galactarate hydro-lyase (5-dehydro-4-deoxy-D-glucarate-forming) (MNXR2498_i), EC 4.2.1.42
   H2O + 5-dehydro-4-deoxy-D-glucarate(2-) <-> D-galactarate  (intracellular)
   Genes: MetaCyc_GJPZ_584_MONOMER

Genes: OCA5_c05770, OCA5_c19070, MetaCyc_GJPZ_577_MONOMER, MetaCyc_GJPZ_1907_MONOMER, MetaCyc_GJPZ_584_MONOMER